SRR9274874.asm1 (Gibbons-Lab/2021_microbiome_course_data): Valine, leucine, and isoleucine metabolism
Organism: an organism or community that the file does not name
22 reactions and 23 genes.
The model file names no subsystems; reactions are grouped by the subsystem or pathway that their identifiers have in BiGG, VMH, KEGG or MetaCyc, so a group may be only a fragment of its pathway.

1. L 3 aminoisobutyrate transaminase
   L-Alanine + (S)-Methylmalonate semialdehyde <=> L-3-Amino-isobutanoate + Pyruvate  (cytosol)
   Genes: k141_311_24

2. 2-aceto-2-hydroxybutanoate synthase, EC 2.2.1.6
   2-Oxobutanoate + H+ + Pyruvate => (S)-2-Aceto-2-hydroxybutanoate + CO2  (cytosol)
   Genes: k141_197_30 or k141_206_29 or k141_220_58 or (k141_197_30 and k141_40_4) or (k141_220_58 and k141_40_4)

3. Ketol-acid reductoisomerase (2-Acetolactate), EC 1.1.1.86
   (S)-2-Aceto-2-hydroxybutanoate + H+ + NADPH <=> (R)-2,3-Dihydroxy-3-methylpentanoate + NADP+  (cytosol)
   Genes: k141_220_55

4. Dihydroxy-acid dehydratase (2,3-dihydroxy-3-methylpentanoate), EC 4.2.1.9
   (R)-2,3-Dihydroxy-3-methylpentanoate => (S)-3-Methyl-2-oxopentanoate + H2O  (cytosol)
   Genes: k141_220_59

5. Isoleucine transaminase, EC 2.6.1.42
   2-Oxoglutarate + L-Isoleucine <=> (S)-3-Methyl-2-oxopentanoate + L-Glutamate  (cytosol)
   Genes: k141_199_80

6. Leucine transaminase, EC 2.6.1.42, 2.6.1.6, 2.6.1.67
   2-Oxoglutarate + L-Leucine <=> 4-Methyl-2-oxopentanoate + L-Glutamate  (cytosol)
   Genes: k141_199_80

7. Leucine transaminase (irreversible), EC 2.6.1.42, 2.6.1.6, 2.6.1.67
   4-Methyl-2-oxopentanoate + L-Glutamate => 2-Oxoglutarate + L-Leucine  (cytosol)
   Genes: k141_199_45

8. Valine transaminase, EC 2.6.1.42, 2.6.1.6
   2-Oxoglutarate + L-Valine <=> 3-Methyl-2-oxobutanoate + L-Glutamate  (cytosol)
   Genes: k141_199_80 or k141_525_16

9. 2-isopropylmalate synthase, EC 2.3.3.13
   3-Methyl-2-oxobutanoate + Acetyl-CoA + H2O => 3-Carboxy-3-hydroxy-4-methylpentanoate + CoA + H+  (cytosol)
   Genes: k141_197_60 or k141_197_63

10. 2-isopropylmalate hydratase, EC 4.2.1.33
   2-Isopropylmaleate + H2O <=> 3-Carboxy-3-hydroxy-4-methylpentanoate  (cytosol)
   Genes: k141_197_61 or k141_197_62 or (k141_197_61 and k141_197_62)

11. Valine-pyruvate aminotransferase, EC 2.6.1.66
   3-Methyl-2-oxobutanoate + L-Alanine <=> Pyruvate + L-Valine  (cytosol)
   Genes: k141_317_2 or k141_580_25

12. Acetolactate synthase, EC 2.2.1.6
   H+ + 2 Pyruvate => (S)-2-Acetolactate + CO2  (cytosol)
   Genes: k141_197_30 or k141_206_29 or k141_220_58 or (k141_197_30 and k141_40_4) or (k141_220_58 and k141_40_4)

13. Ketol-acid reductoisomerase (2,3-dihydroxy-3-methylbutanoate), EC 1.1.1.383, 1.1.1.86
   (R)-2,3-Dihydroxy-3-methylbutanoate + NADP+ <=> (S)-2-Acetolactate + H+ + NADPH  (cytosol)
   Genes: k141_220_55

14. Dihydroxy-acid dehydratase (2,3-dihydroxy-3-methylbutanoate), EC 4.2.1.9
   (R)-2,3-Dihydroxy-3-methylbutanoate => 3-Methyl-2-oxobutanoate + H2O  (cytosol)
   Genes: k141_220_59

15. IBHH
   2 methylbutyraldehyde + NADH <=> H+ + Isobutanol + NAD+  (cytosol)
   Genes: k141_372_13

16. 3-isopropylmalate dehydrogenase, EC 1.1.1.85
   3-Carboxy-2-hydroxy-4-methylpentanoate + NAD+ => 3-Carboxy-4-methyl-2-oxopentanoate + H+ + NADH  (cytosol)
   Genes: k141_197_59 or k141_220_51

17. 2-Oxo-4-methyl-3-carboxypentanoate decarboxylation, EC 1.1.1.85
   3-Carboxy-4-methyl-2-oxopentanoate + H+ => 4-Methyl-2-oxopentanoate + CO2  (cytosol)
   Genes: k141_197_59 or k141_220_51 (can also be spontaneous)

18. 3-isopropylmalate dehydratase, EC 4.2.1.33
   3-Carboxy-2-hydroxy-4-methylpentanoate <=> 2-Isopropylmaleate + H2O  (cytosol)
   Genes: k141_197_61 or k141_197_62 or (k141_197_61 and k141_197_62)

19. Isovaleryl CoA synthetase
   3-Methylbutanoic acid + ATP + CoA => AMP + Isovaleryl-CoA + Diphosphate  (cytosol)
   Genes: k141_290_3

20. MB2CFO
   FAD + 2-methylbutanoyl-CoA => Trans-2-Methylbut-2-enoyl-CoA + FADH2 + 4 H+  (cytosol)
   Genes: k141_197_19

21. L-threonine deaminase, EC 4.3.1.19
   L-Threonine => 2-Oxobutanoate + Ammonium  (cytosol)
   Genes: k141_206_19 or k141_220_58 or k141_239_36

22. Isoleucine biosynthesi step i
   2-Oxobutanoate + Hydroxy ethyl Thiamin diphosphate => (S)-2-Aceto-2-hydroxybutanoate + Thiamine diphosphate  (cytosol)
   Genes: k141_220_58